Path2Models BMID000000140503: Purine metabolism
Organism: Novosphingobium aromaticivorans (strain DSM 12444)
75 reactions and 96 genes.
The model assigns no subsystems; reactions are grouped by the KEGG pathway of their KEGG reaction, so a group may be only a fragment of its pathway. Arrows are two-way because the pipeline did not curate directions.

- pyruvate + ATP <-> H(+) + ADP + phosphoenolpyruvate in the intracellular. ATP:pyruvate 2-O-phosphotransferase (EC 2.7.1.40), encoded by Saro_0432 or Saro_0894 or MetaCyc_GHBU_437_MONOMER.
- H(+) + pyruvate + GTP <-> H(+) + GDP(2-) + phosphoenolpyruvate in the intracellular. GTP:pyruvate 2-O-phosphotransferase (EC 2.7.1.40), encoded by Saro_0432 or Saro_0894.
- thioredoxin + GDP(2-) <-> thioredoxin disulfide + H2O + dGDP in the intracellular. 2'-Deoxyguanosine 5'-diphosphate:oxidized-thioredoxin 2'-oxidoreductase (EC 1.17.4.1), encoded by Saro_0271 or Saro_0274.
- dGDP + ADP <-> ATP + dGMP(2-) in the intracellular. ATP:dGMP phosphotransferase (EC 2.7.4.12, 2.7.4.8), encoded by Saro_1003.
- H2O + dGMP(2-) <-> 2'-deoxyguanosine + phosphate in the intracellular. 2'-Deoxyguanosine 5'-monophosphate phosphohydrolase (EC 3.1.3.2, 3.1.3.31, 3.1.3.5, 3.1.3.6, 3.6.1.11), encoded by Saro_0559.
- H2O + dGTP(3-) <-> H(+) + triphosphate(4-) + 2'-deoxyguanosine in the intracellular. dGTP triphosphohydrolase (EC 3.1.5.1), encoded by Saro_1848 or MetaCyc_GHBU_1874_MONOMER.
- H(+) + dGMP(2-) + ADP <-> ATP + 2'-deoxyguanosine in the intracellular. ATP:deoxyguanosine 5'-phosphotransferase (EC 2.7.1.113, 2.7.1.74), encoded by Saro_0559.
- H2O + dGTP(3-) <-> H(+) + diphosphate(3-) + dGMP(2-) in the intracellular. 2'-Deoxyguanosine 5'-triphosphate diphosphohydrolase (EC 3.5.4.25, 3.6.1.-, 3.6.1.19, 3.6.1.23, 3.6.1.55, 3.6.1.56), encoded by Saro_2062.
- H2O + L-glutamine zwitterion + 5-phosphoribosyl diphosphate <-> diphosphate(3-) + 5-phosphonato-D-ribosylaminium(1-) + L-glutamate in the intracellular. 5-phosphoribosylamine:diphosphate phospho-alpha-D-ribosyltransferase (glutamate-amidating) (EC 2.4.2.14), encoded by Saro_1763 or MetaCyc_GHBU_1788_MONOMER.
- H2O + 5'-xanthylate(2-) + ATP + L-glutamine zwitterion <-> 2 H(+) + diphosphate(3-) + GMP(3-) + AMP + L-glutamate in the intracellular. Xanthosine-5'-phosphate:L-glutamine amido-ligase (AMP-forming) (EC 6.3.4.1, 6.3.5.2), encoded by Saro_0550 or Saro_2606 or Saro_2974 or MetaCyc_GHBU_557_MONOMER or MetaCyc_GHBU_3040_MONOMER.
- H2O + ATP + L-glutamine zwitterion + N(2)-formyl-N(1)-(5-phospho-D-ribosyl)glycinamide(2-) <-> H(+) + 2-(Formamido)-N1-(5-prime-phosphoribosyl)acetamidine + ADP + L-glutamate + phosphate in the intracellular. 5'-Phosphoribosylformylglycinamide:L-glutamine amido-ligase (ADP-forming) (EC 6.3.5.3), encoded by Saro_1032 or Saro_1033 or Saro_2256 or MetaCyc_GHBU_1045_MONOMER or MetaCyc_GHBU_1046_MONOMER or MetaCyc_GHBU_2296_MONOMER.
- H(+) + ATP + 2-(Formamido)-N1-(5-prime-phosphoribosyl)acetamidine <-> H(+) + 5-amino-1-(5-phosphonato-D-ribosyl)imidazol-3-ium + ADP + phosphate in the intracellular. 2-(Formamido)-N1-(5-phosphoribosyl)acetamidine cyclo-ligase (ADP-forming) (EC 6.3.3.1), encoded by Saro_0899 or MetaCyc_GHBU_912_MONOMER.
- 2 H(+) + 5-carboxylatoamino-1-(5-O-phosphonato-D-ribosyl)imidazole(3-) + ADP + phosphate <-> ATP + 5-amino-1-(5-phosphonato-D-ribosyl)imidazol-3-ium + bicarbonate in the intracellular. 5-amino-1-(5-phospho-D-ribosyl)imidazole:carbon-dioxide ligase (ADP-forming) (EC 6.3.4.18), encoded by Saro_3263 or MetaCyc_GHBU_3335_MONOMER.
- 2 H(+) + 5-amino-1-(5-phosphonato-D-ribosyl)imidazole-4-carboxylate <-> CO(2) + 5-amino-1-(5-phosphonato-D-ribosyl)imidazol-3-ium in the intracellular. 1-(5-phospho-D-ribosyl)-5-amino-4-imidazolecarboxylate carboxy-lyase (EC 4.1.1.21), encoded by MetaCyc_GHBU_3335_MONOMER or MetaCyc_GHBU_3336_MONOMER.
- 2 H(+) + carbamoyl phosphate(2-) + ADP <-> CO(2) + NH4(+) + ATP in the intracellular. ATP:carbamate phosphotransferase (EC 2.7.2.2), no gene assigned.
- 2 H(+) + diphosphate(3-) + GMP(3-) + AMP <-> NH4(+) + 5'-xanthylate(2-) + ATP in the intracellular. Xanthosine-5'-phosphate:ammonia ligase (AMP-forming) (EC 6.3.4.1, 6.3.5.2), encoded by Saro_0550 or Saro_2606 or Saro_2974 or MetaCyc_GHBU_557_MONOMER.
- H(+) + NADH(2-) + 5'-xanthylate(2-) <-> IMP(2-) + H2O + NAD(+) in the intracellular. IMP:NAD+ oxidoreductase (EC 1.1.1.205), encoded by Saro_1752 or MetaCyc_GHBU_1777_MONOMER.
- H(+) + IMP(2-) + L-aspartate(1-) + GTP <-> 2 H(+) + GDP(2-) + N(6)-(1,2-dicarboxylatoethyl)-AMP(4-) + phosphate in the intracellular. IMP:L-aspartate ligase (GDP-forming) (EC 6.3.4.4), encoded by Saro_2683 or MetaCyc_GHBU_2747_MONOMER.
- AMP + fumarate(2-) <-> N(6)-(1,2-dicarboxylatoethyl)-AMP(4-) in the intracellular. N6-(1,2-dicarboxyethyl)AMP AMP-lyase (fumarate-forming) (EC 4.3.2.2), encoded by Saro_1309 or MetaCyc_GHBU_1326_MONOMER.
- H(+) + GMP(3-) + ATP <-> GDP(2-) + ADP in the intracellular. ATP:GMP phosphotransferase (EC 2.7.4.8), encoded by Saro_1003 or MetaCyc_GHBU_1016_MONOMER.
- A 3'-phosphopolynucleotide + phosphate <-> GDP(2-) + A 3'-phosphopolynucleotide in the intracellular. polyribonucleotide:phosphate guanylyltransferase (EC 2.7.7.8), encoded by Saro_2482.
- A 3'-phosphopolynucleotide + phosphate <-> A 3'-phosphopolynucleotide + ADP in the intracellular. polyribonucleotide:phosphate adenylyltransferase (EC 2.7.7.8), encoded by Saro_2482.
- ATP + A 3'-phosphopolynucleotide <-> diphosphate(3-) + A 3'-phosphopolynucleotide in the intracellular. ATP:polynucleotide adenylyltransferase (EC 2.7.7.19, 2.7.7.48, 2.7.7.6), encoded by Saro_0023 or Saro_0024 or Saro_0141 or Saro_2527.
- A 3'-phosphopolynucleotide + GTP <-> diphosphate(3-) + A 3'-phosphopolynucleotide in the intracellular. GTP:RNA guanylyltransferase (DNA-directed) (EC 2.7.7.48, 2.7.7.6), encoded by Saro_0023 or Saro_0024 or Saro_0141 or Saro_2527.
- ATP <-> diphosphate(3-) + 3',5'-cyclic AMP(1-) in the intracellular. ATP diphosphate-lyase (cyclizing; 3',5'-cyclic-AMP-forming) (EC 4.6.1.1), encoded by Saro_2386.
- diphosphate(3-) + DNA <-> dATP + DNA in the intracellular. Deoxyadenosine 5'-triphosphate:DNA deoxynucleotidyltransferase (DNA-directed) (EC 2.7.7.7), encoded by Saro_0113 or Saro_0278 or Saro_0639 or Saro_0892 or Saro_1357 or Saro_1429 or Saro_1770 or Saro_1940 or Saro_3217.
- ATP + dADP <-> dATP + ADP in the intracellular. ATP:dADP phosphotransferase (EC 2.7.4.6), encoded by Saro_0894 or Saro_0432 or MetaCyc_GHBU_907_MONOMER.
- pyruvate + dATP <-> H(+) + dADP + phosphoenolpyruvate in the intracellular. dATP:pyruvate 2-O-phosphotransferase (EC 2.7.1.40), encoded by Saro_0432 or Saro_0894.
- thioredoxin + ADP <-> thioredoxin disulfide + H2O + dADP in the intracellular. 2'-Deoxyadenosine 5'-diphosphate:oxidized-thioredoxin 2'-oxidoreductase (EC 1.17.4.1), encoded by Saro_0271 or Saro_0274 or MetaCyc_GHBU_276_MONOMER or MetaCyc_GHBU_279_MONOMER.
- dADP + ADP <-> ATP + dAMP in the intracellular. ATP:dAMP phosphotransferase (EC 2.7.4.11, 2.7.4.3), encoded by Saro_1270.
- H2O + dAMP <-> 2'-deoxyadenosine + phosphate in the intracellular. 2'-Deoxyadenosine 5'-monophosphate phosphohydrolase (EC 3.1.3.5), encoded by Saro_0559.
- H(+) + dAMP + ADP <-> ATP + 2'-deoxyadenosine in the intracellular. ATP:deoxyadenosine 5'-phosphotransferase (EC 2.7.1.74, 2.7.1.76), encoded by Saro_0559.
- pyruvate + dGTP(3-) <-> H(+) + dGDP + phosphoenolpyruvate in the intracellular. dGTP:pyruvate 2-O-phosphotransferase (EC 2.7.1.40), encoded by Saro_0432 or Saro_0894.
- H(+) + ATP + dGDP <-> dGTP(3-) + ADP in the intracellular. ATP:dGDP phosphotransferase (EC 2.7.4.6), encoded by Saro_0894 or Saro_0432 or MetaCyc_GHBU_907_MONOMER.
- diphosphate(3-) + DNA <-> dGTP(3-) + DNA in the intracellular. Deoxyguanosine 5'-triphosphate:DNA deoxynucleotidyltransferase (DNA-directed) (EC 2.7.7.7), encoded by Saro_0113 or Saro_0278 or Saro_0639 or Saro_0892 or Saro_1357 or Saro_1429 or Saro_1770 or Saro_1940 or Saro_3217.
- adenine + 5-phosphoribosyl diphosphate <-> diphosphate(3-) + AMP in the intracellular. AMP:diphosphate phospho-D-ribosyltransferase (EC 2.4.2.7, 2.4.2.8), encoded by Saro_0675 or MetaCyc_GHBU_683_MONOMER.
- H(+) + ATP + sulfate <-> diphosphate(3-) + adenosine 5'-phosphosulfate in the intracellular. ATP:sulfate adenylyltransferase (EC 2.7.7.4), encoded by Saro_3252 or Saro_3253 or MetaCyc_GHBU_3324_MONOMER.
- H(+) + 3'-phosphoadenosine-5'-phosphosulfate + ADP <-> adenosine 5'-phosphosulfate + ATP in the intracellular. ATP:adenylylsulfate 3'-phosphotransferase (EC 2.7.1.25), encoded by Saro_3253 or Saro_3769 or MetaCyc_GHBU_3325_MONOMER.
- H2O + ITP(3-) <-> H(+) + diphosphate(3-) + IMP(2-) in the intracellular. Inosine 5'-triphosphate pyrophosphohydrolase (EC 3.6.1.-, 3.6.1.19, 3.6.1.8), encoded by Saro_1933 or Saro_2062.
- inosine + phosphate <-> IMP(2-) + H2O in the intracellular. Inosine 5'-monophosphate phosphohydrolase (EC 3.1.3.1, 3.1.3.31, 3.1.3.5), encoded by Saro_0559 or MetaCyc_GHBU_566_MONOMER.
- IMP(2-) + H2O <-> 5-formamido-1-(5-phospho-D-ribosyl)imidazole-4-carboxamide(2-) in the intracellular. IMP 1,2-hydrolase (decyclizing) (EC 2.1.2.3, 3.5.4.10), encoded by Saro_0106 or MetaCyc_GHBU_106_MONOMER.
- 10-formyltetrahydrofolate(2-) + 5-amino-1-(5-phospho-D-ribosyl)imidazole-4-carboxamide(2-) <-> 5-formamido-1-(5-phospho-D-ribosyl)imidazole-4-carboxamide(2-) + (6S)-5,6,7,8-tetrahydrofolate in the intracellular. 10-Formyltetrahydrofolate:5'-phosphoribosyl-5-amino-4-imidazolecarboxamide formyltransferase (EC 2.1.2.3), encoded by Saro_0106 or Saro_0898 or MetaCyc_GHBU_106_MONOMER.
- ATP + 5-amino-1-(5-phospho-D-ribosyl)imidazole-4-carboxamide(2-) + formate <-> 5-formamido-1-(5-phospho-D-ribosyl)imidazole-4-carboxamide(2-) + ADP + phosphate in the intracellular. 5-formaminoimidazole-4-carboxamide-1-beta-D-ribofuranosyl 5'-monophosphate synthetase (EC 6.3.4.-), encoded by Saro_0106.
- H(+) + N(2)-formyl-N(1)-(5-phospho-D-ribosyl)glycinamide(2-) + (6S)-5,6,7,8-tetrahydrofolate <-> 10-formyltetrahydrofolate(2-) + N(1)-(5-phospho-D-ribosyl)glycinamide(1-) in the intracellular. 10-Formyltetrahydrofolate:5'-phosphoribosylglycinamide formyltransferase (EC 2.1.2.2), encoded by Saro_0898 or Saro_0106 or MetaCyc_GHBU_911_MONOMER.
- H(+) + N(1)-(5-phospho-D-ribosyl)glycinamide(1-) + ADP + phosphate <-> glycine + ATP + 5-phosphonato-D-ribosylaminium(1-) in the intracellular. 5-Phospho-D-ribosylamine:glycine ligase (ADP-forming) (EC 6.3.4.13), encoded by Saro_0172 or MetaCyc_GHBU_173_MONOMER.
- H2O + GTP <-> H(+) + diphosphate(3-) + GMP(3-) in the intracellular. GTP diphosphohydrolase (diphosphate-forming) (EC 3.5.4.25, 3.6.1.19, 3.6.1.55, 3.6.1.8, 3.6.1.9), encoded by Saro_1933 or Saro_2062.
- guanosine + phosphate <-> GMP(3-) + H2O in the intracellular. Guanosine 5'-monophosphate phosphohydrolase (EC 3.1.3.1, 3.1.3.2, 3.1.3.25, 3.1.3.31, 3.1.3.5, 3.1.3.6, 3.6.1.11), encoded by Saro_0559 or MetaCyc_GHBU_566_MONOMER.
- guanine + 5-phosphoribosyl diphosphate <-> diphosphate(3-) + GMP(3-) in the intracellular. GMP:diphosphate 5-phospho-alpha-D-ribosyltransferase (EC 2.4.2.22, 2.4.2.7, 2.4.2.8), encoded by Saro_0675.
- H(+) + diphosphate(3-) + 5'-xanthylate(2-) <-> XTP(3-) + H2O in the intracellular. XTP pyrophosphohydrolase (EC 3.6.1.-, 3.6.1.19), encoded by Saro_2062.
- H2O + ATP <-> H(+) + diphosphate(3-) + AMP in the intracellular. ATP diphosphohydrolase (diphosphate-forming) (EC 3.6.1.8, 6.5.1.1, 6.5.1.3), encoded by Saro_1933.
- dITP + H2O <-> H(+) + diphosphate(3-) + dIMP in the intracellular. 2'-Deoxyinosine-5'-triphosphate pyrophosphohydrolase (EC 3.6.1.-, 3.6.1.19), encoded by Saro_2062.
- diphosphate(3-) + 3',5'-cyclic GMP(1-) <-> GTP in the intracellular. GTP diphosphate-lyase (cyclizing; 3',5'-cyclic-GMP-forming) (EC 4.6.1.1, 4.6.1.2), encoded by Saro_2386 or MetaCyc_GHBU_2428_MONOMER.
- 5-phosphoribosyl diphosphate + 5-amino-4-imidazolecarboxyamide <-> diphosphate(3-) + 5-amino-1-(5-phospho-D-ribosyl)imidazole-4-carboxamide(2-) in the intracellular. 1-(5'-Phosphoribosyl)-5-amino-4-imidazolecarboxamide:pyrophosphate phosphoribosyltransferase (EC 2.4.2.7), encoded by Saro_0675.
- (2S)-2-[5-amino-1-(5-O-phosphonato-beta-D-ribosyl)imidazole-4-carboxamido]succinate <-> 5-amino-1-(5-phospho-D-ribosyl)imidazole-4-carboxamide(2-) + fumarate(2-) in the intracellular. 1-(5'-Phosphoribosyl)-5-amino-4-(N-succinocarboxamide)-imidazole AMP-lyase (EC 4.3.2.2), encoded by Saro_1309 or MetaCyc_GHBU_1326_MONOMER.
- H(+) + guanosine 3',5'-bis(diphosphate) + H2O <-> diphosphate(3-) + GDP(2-) in the intracellular. guanosine-3',5'-bis(diphosphate) 3'-diphosphohydrolase (EC 3.1.7.2), encoded by MetaCyc_GHBU_2577_MONOMER.
- H(+) + GTP + ADP <-> ATP + GDP(2-) in the intracellular. ATP:GDP phosphotransferase (EC 2.7.4.6, 2.7.4.8), encoded by Saro_0894 or Saro_0432.
- H(+) + H2O + GTP <-> H(+) + GDP(2-) + phosphate in the intracellular. GTP phosphohydrolase (EC 3.6.1.15, 3.6.1.3, 3.6.1.5, 3.6.5.-, 3.6.5.1, 3.6.5.2, 3.6.5.3, 3.6.5.4, 3.6.5.5, 3.6.5.6, 3.6.5.n1), encoded by MetaCyc_GHBU_1160_MONOMER or MetaCyc_GHBU_1263_MONOMER.
- H2O + 5'-xanthylate(2-) <-> xanthosine + phosphate in the intracellular. Xanthosine 5'-phosphate phosphohydrolase (EC 3.1.3.5), encoded by Saro_0559 or MetaCyc_GHBU_566_MONOMER.
- H(+) + AMP + 5-phosphoribosyl diphosphate <-> ATP + D-ribose 5-phosphate in the intracellular. ATP:D-ribose-5-phosphate diphosphotransferase (EC 2.7.6.1), encoded by Saro_0971 or Saro_3582 or MetaCyc_GHBU_3593_MONOMER or MetaCyc_GHBU_984_MONOMER.
- alpha-D-ribose 1-phosphate(2-) <-> D-ribose 5-phosphate in the intracellular. D-Ribose 1,5-phosphomutase (EC 5.4.2.2, 5.4.2.7), encoded by Saro_1655.
- adenine + D-ribose 5-phosphate <-> AMP + H2O in the intracellular. AMP phosphoribohydrolase (EC 3.2.2.4), encoded by Saro_1413 or MetaCyc_GHBU_1436_MONOMER.
- H2O + ADP-D-ribose <-> 2 H(+) + AMP + D-ribose 5-phosphate in the intracellular. ADP-ribose ribophosphohydrolase (EC 3.6.1.-, 3.6.1.13, 3.6.1.21, 3.6.1.53), encoded by Saro_0876.
- H(+) + (2S)-2-[5-amino-1-(5-O-phosphonato-beta-D-ribosyl)imidazole-4-carboxamido]succinate + ADP + phosphate <-> ATP + L-aspartate(1-) + 5-amino-1-(5-phosphonato-D-ribosyl)imidazole-4-carboxylate in the intracellular. 1-(5-Phosphoribosyl)-5-amino-4-carboxyimidazole:L-aspartate ligase (ADP-forming) (EC 6.3.2.6), encoded by Saro_1041 or MetaCyc_GHBU_1054_MONOMER.
- 5-amino-1-(5-phosphonato-D-ribosyl)imidazole-4-carboxylate <-> 5-carboxylatoamino-1-(5-O-phosphonato-D-ribosyl)imidazole(3-) in the intracellular. 5-carboxyamino-1-(5-phospho-D-ribosyl)imidazole carboxymutase (EC 5.4.99.18), encoded by Saro_3264 or MetaCyc_GHBU_3336_MONOMER.
- ATP + ADP <-> ATP + ADP in the intracellular. ATP:ADP phosphatransferase (EC 2.4.2.12, 2.7.4.6, 3.6.4.10), encoded by Saro_0894 or Saro_0432.
- AMP + ATP <-> 2 ADP in the intracellular. ATP:AMP phosphotransferase (EC 2.7.4.3), encoded by Saro_1270 or MetaCyc_GHBU_1286_MONOMER.
- H(+) + ATP + IDP <-> ITP(3-) + ADP in the intracellular. ATP:IDP phosphotransferase (EC 2.7.4.6), encoded by Saro_0894.
- 2 H(+) + guanosine 3',5'-bis(diphosphate) + phosphate <-> H(+) + guanosine 3'-diphosphate 5'-triphosphate + H2O in the intracellular. guanosine 3'-diphosphate 5'-triphosphate 5'-phosphohydrolase (EC 3.6.1.11, 3.6.1.40), encoded by Saro_0473.
- H(+) + AMP + guanosine 3'-diphosphate 5'-triphosphate <-> ATP + GTP in the intracellular. ATP:GTP 3'-diphosphotransferase (EC 2.7.6.5), encoded by Saro_2533 or MetaCyc_GHBU_2577_MONOMER.
- H2O + ATP <-> H(+) + ADP + phosphate in the intracellular. ATP phosphohydrolase (EC 3.6.3.6), encoded by Saro_1933 or MetaCyc_GHBU_580_MONOMER or MetaCyc_GHBU_469_MONOMER or MetaCyc_GHBU_914_MONOMER or MetaCyc_GHBU_1745_MONOMER or MetaCyc_GHBU_2128_MONOMER or MetaCyc_GHBU_2202_MONOMER or MetaCyc_GHBU_2374_MONOMER or MetaCyc_GHBU_3407_MONOMER or MetaCyc_GHBU_34_MONOMER.
- dIDP + ATP <-> dITP + ADP in the intracellular. ATP:dIDP phosphotransferase (EC 2.7.4.6), encoded by Saro_0894.
- H(+) + AMP + ADP <-> adenosine + ATP in the intracellular. ATP:adenosine 5'-phosphotransferase (EC 2.7.1.20, 2.7.1.74), encoded by Saro_0559.
- adenosine + phosphate <-> AMP + H2O in the intracellular. Adenosine 5'-monophosphate phosphohydrolase (EC 3.1.3.1, 3.1.3.2, 3.1.3.31, 3.1.3.5, 3.1.3.6, 3.6.1.11, 3.6.1.5, 3.6.1.9), encoded by Saro_0559 or MetaCyc_GHBU_566_MONOMER.
- adenosine + phosphate <-> adenine + alpha-D-ribose 1-phosphate(2-) in the intracellular. Adenosine:phosphate alpha-D-ribosyltransferase (EC 2.4.2.1, 2.4.2.28), no gene assigned.
- guanine + alpha-D-ribose 1-phosphate(2-) <-> guanosine + phosphate in the intracellular. guanosine:phosphate alpha-D-ribosyltransferase (EC 2.4.2.1, 2.4.2.15), no gene assigned.